BC (cumbof/muODE): L-histidine biosynthesis
Organism: an organism or community that the file does not name
11 reactions and 10 genes.

- ATP + PRPP => H+ + PPi + Phosphoribosyl-ATP in the cytosol. 1-(5-phospho-D-ribosyl)-ATP:diphosphate phospho-alpha-D-ribosyl-transferase (EC 2.4.2.17), encoded by CP022412_2_1943 or CP022412_2_1945.
- H2O + Phosphoribosyl-ATP => 2 H+ + PPi + Phosphoribosyl-AMP in the cytosol. Phosphoribosyl-ATP pyrophosphohydrolase (EC 3.6.1.31), encoded by CP022412_2_2974.
- H2O + Phosphoribosyl-AMP <=> phosphoribosylformiminoaicar-phosphate in the cytosol. 1-(5-phospho-D-ribosyl)-AMP 1,6-hydrolase (EC 3.5.4.19), encoded by CP022412_2_2974.
- H+ + phosphoribosylformiminoaicar-phosphate <=> phosphoribulosylformimino-AICAR-phosphate in the cytosol. N-(5'-Phospho-D-ribosylformimino)-5-amino-1- (5''-phospho-D-ribosyl)-4-imidazolecarboxamide ketol-isomerase (EC 5.3.1.16), encoded by CP022412_2_2976.
- 2 H+ + L-Glutamate + D-erythro-imidazol-glycerol-phosphate + AICAR <=> L-Glutamine + phosphoribulosylformimino-AICAR-phosphate in the cytosol. Imidazole-glycerol-3-phosphate synthase (EC 4.3.2.10), encoded by CP022412_2_2975 and CP022412_2_2977.
- H2O + L-histidinol-phosphate => Phosphate + L-Histidinol in the cytosol. L-Histidinol-phosphate phosphohydrolase (EC 3.1.3.15), encoded by CP022412_2_1493 or CP022412_2_1946 or CP022412_2_3092.
- H2O + 2 NAD + L-Histidinol => 3 H+ + 2 NADH + L-Histidine in the cytosol. L-Histidinol:NAD+ oxidoreductase (EC 1.1.1.23), encoded by CP022412_2_1944.
- NAD + L-Histidinol <=> H+ + NADH + L-Histidinal in the cytosol. L-Histidinol:NAD+ oxidoreductase (EC 1.1.1.23), encoded by CP022412_2_1944.
- H2O + NAD + L-Histidinal => 2 H+ + NADH + L-Histidine in the cytosol. L-Histidinal:NAD+ oxidoreductase (EC 1.1.1.23), encoded by CP022412_2_1944.
- 2-Oxoglutarate + L-histidinol-phosphate <=> L-Glutamate + imidazole acetol-phosphate in the cytosol. 5-Amino-2-oxopentanoate:2-oxoglutarate aminotransferase (EC 2.6.1.9), encoded by CP022412_2_1945.
- D-erythro-imidazol-glycerol-phosphate => H2O + imidazole acetol-phosphate in the cytosol. D-erythro-1-(Imidazol-4-yl)glycerol 3-phosphate hydro-lyase (EC 4.2.1.19), encoded by CP022412_2_1946.

Genes: CP022412_2_1943, CP022412_2_1945, CP022412_2_1944, CP022412_2_1493, CP022412_2_1946, CP022412_2_3092, CP022412_2_2974, CP022412_2_2975, CP022412_2_2977, CP022412_2_2976